One subsystem of Path2Models BMID000000140391, a genome-scale metabolic model of Hippea maritima (strain ATCC 700847 / DSM 10411 / MH2): 6 reactions.
The model assigns no subsystems; reactions are grouped by the KEGG pathway of their KEGG reaction, so a group may be only a fragment of its pathway. Arrows are two-way because the pipeline did not curate directions.

- H2O + 3-Hydroxy-5,9,17-trioxo-4,5:9,10-disecoandrosta-1(10),2-dien-4-oate <-> H(+) + 2-Hydroxy-cis-hex-2,4-dienoate + 9,17-dioxo-1,2,3,4,10,19-hexanorandrostan-5-oate in the intracellular. 4,5:9,10-diseco-3-hydroxy-5,9,17-trioxoandrosta-1(10),2-diene-4-oate hydrolase ( (2Z,4Z)-2-hydroxyhexa-2,4-dienoate-forming) (EC 3.7.1.17), no gene assigned.
- H(+) + 3-Hydroxy-5,9,17-trioxo-4,5:9,10-disecoandrosta-1(10),2-dien-4-oate <-> 3,4-dihydroxy-9,10-secoandrosta-1,3,5(10)-triene-9,17-dione + dioxygen in the intracellular. 3,4-Dihydroxy-9,10-secoandrosta-1,3,5(10)-triene-9,17-dione:oxygen 4,5-oxidoreductase (decyclizing) (EC 1.13.11.25), no gene assigned.
- H(+) + H2O + 3,4-dihydroxy-9,10-secoandrosta-1,3,5(10)-triene-9,17-dione + flavin mononucleotide <-> FMNH2 + dioxygen + 3-hydroxy-9,10-secoandrosta-1,3,5(10)-triene-9,17-dione in the intracellular. 3-hydroxy-9,10-secoandrosta-1,3,5(10)-triene-9,17-dione,FMNH2:oxygen oxidoreductase (EC 1.14.14.12), no gene assigned.
- 3-hydroxy-9,10-secoandrosta-1,3,5(10)-triene-9,17-dione <-> 9alpha-hydroxyandrosta-1,4-diene-3,17-dione in the intracellular. R09885, no gene assigned.
- H2O + 9alpha-hydroxyandrosta-1,4-diene-3,17-dione + NAD(+) <-> H(+) + NADH(2-) + androsta-1,4-diene-3,17-dione + dioxygen in the intracellular. androsta-1,4-diene-3,17-dione,NADH:oxygen oxidoreductase (9alpha-hydroxylating) (EC 1.14.13.142), no gene assigned.
- androstenedione + an oxidized electron acceptor <-> AH2 + androsta-1,4-diene-3,17-dione in the intracellular. androstenedione:acceptor Delta1-oxidoreductase (EC 1.3.99.4), no gene assigned.

Subsystem: Steroid degradation